One subsystem of lane122s000522_shovill (franciscozorrilla/soil_auxo), a genome-scale metabolic model of an organism or community that the file does not name: 19 reactions and 20 genes.
The model file names no subsystems; reactions are grouped by the subsystem or pathway that their identifiers have in BiGG, VMH, KEGG or MetaCyc, so a group may be only a fragment of its pathway.

reaction | equation | compartment | EC | gene rule | PMID
Aspartate carbamoyltransferase | L-Aspartate + Carbamoyl phosphate -> N-Carbamoyl-L-aspartate + H+ + Phosphate | cytosol | 2.1.3.2 | contig00001_723 | -
Dihydroorotase | (S)-Dihydroorotate + H2O <-> N-Carbamoyl-L-aspartate + H+ | cytosol | 3.5.2.3 | contig00001_724 | -
CTP synthase (glutamine) | ATP + L-Glutamine + H2O + UTP -> ADP + CTP + L-Glutamate + 2 H+ + Phosphate | cytosol | 6.3.4.2 | contig00009_182 | -
Dihydoorotic acid dehydrogenase  irreversible | (S)-Dihydroorotate + O2 -> Hydrogen peroxide + Orotate | cytosol | 1.3.99.11 | contig00001_727 and contig00001_728 | -
Orotate phosphoribosyltransferase | Orotidine 5'-phosphate + Diphosphate <-> Orotate + 5-Phospho-alpha-D-ribose 1-diphosphate | cytosol | 2.4.2.10 | contig00001_730 | -
Glutamine phosphoribosyldiphosphate amidotransferase | L-Glutamine + H2O + 5-Phospho-alpha-D-ribose 1-diphosphate -> L-Glutamate + Diphosphate + 5-Phospho-beta-D-ribosylamine | cytosol | 2.4.2.14 | contig00012_179 | -
Phosphoribosylglycinamide synthase | ATP + Glycine + 5-Phospho-beta-D-ribosylamine <-> ADP + N1-(5-Phospho-D-ribosyl)glycinamide + H+ + Phosphate | cytosol | 6.3.4.13 | contig00012_175 | -
Phosphoribosylglycinamide formyltransferase | 10-Formyltetrahydrofolate + N1-(5-Phospho-D-ribosyl)glycinamide <-> N2-Formyl-N1-(5-phospho-D-ribosyl)glycinamide + H+ + 5,6,7,8-Tetrahydrofolate | cytosol | 2.1.2.2 | contig00012_177 | -
Phosphoribosylaminoimidazolecarboxamide formyltransferase | 10-Formyltetrahydrofolate + 5-Amino-1-(5-Phospho-D-ribosyl)imidazole-4-carboxamide <-> 5-Formamido-1-(5-phospho-D-ribosyl)imidazole-4-carboxamide + 5,6,7,8-Tetrahydrofolate | cytosol | 2.1.2.3 | contig00012_176 | -
IMP cyclohydrolase | H2O + IMP <-> 5-Formamido-1-(5-phospho-D-ribosyl)imidazole-4-carboxamide | cytosol | 2.1.2.3, 3.5.4.10 | contig00012_176 | -
Orotidine-5'-phosphate decarboxylase | H+ + Orotidine 5'-phosphate -> CO2 + UMP | cytosol | 4.1.1.23 | contig00001_729 | -
Phosphoribosylaminoimidazolesuccinocarboxamide synthase | 5-amino-1-(5-phospho-D-ribosyl)imidazole-4-carboxylate + L-Aspartate + ATP -> (S)-2-[5-Amino-1-(5-phospho-D-ribosyl)imidazole-4-carboxamido]succinate + ADP + H+ + Phosphate | cytosol | 6.3.2.6 | contig00012_183 | -
Adenylosuccinate lyase | (S)-2-[5-Amino-1-(5-phospho-D-ribosyl)imidazole-4-carboxamido]succinate <-> 5-Amino-1-(5-Phospho-D-ribosyl)imidazole-4-carboxamide + Fumarate | cytosol | 4.3.2.2 | contig00012_184 | -
Adenylsuccinate lyase | N6-(1,2-Dicarboxyethyl)-AMP <-> AMP + Fumarate | cytosol | 4.3.2.2 | contig00012_184 | -
Adenylosuccinate synthase | L-Aspartate + GTP + IMP -> N6-(1,2-Dicarboxyethyl)-AMP + GDP + 2 H+ + Phosphate | cytosol | 6.3.4.4 | contig00014_110 | -
Guanylate kinase  GMPdATP | DATP + GMP <-> DADP + GDP | cytosol | 2.7.4.8 | contig00001_742 | -
GMP reductase | GMP + 2 H+ + NADPH -> IMP + NADP+ + Ammonium | cytosol | 1.7.1.7 | contig00014_99 | -
IMP dehydrogenase | H2O + IMP + NAD+ -> H+ + NADH + Xanthosine 5'-phosphate | cytosol | 1.1.1.205 | contig00002_110 or contig00004_450 or contig00026_2 | -
GMP synthase | ATP + L-Glutamine + H2O + Xanthosine 5'-phosphate -> AMP + L-Glutamate + GMP + 2 H+ + Diphosphate | cytosol | 6.3.5.2 | contig00025_11 | -

Subsystem: Purine and Pyrimidine Biosynthesis